KBase model GCF_000020625.1: Purine metabolism
Organism: Prosthecochloris aestuarii DSM 271
43 reactions and 31 genes.
The model file names no subsystems; reactions are grouped by the subsystem or pathway that their identifiers have in BiGG, VMH, KEGG or MetaCyc, so a group may be only a fragment of its pathway.

1. inosine:phosphate alpha-D-ribosyltransferase, EC 2.4.2.1, 2.4.2.15
   Phosphate + Inosine <=> HYXN + Ribose 1-phosphate  (cytosol)
   Genes: PAES_RS08300

2. IMP:diphosphate phospho-D-ribosyltransferase, EC 2.4.2.8
   PRPP + HYXN => PPi + H+ + IMP  (cytosol)
   Genes: PAES_RS08110

3. IMP:L-aspartate ligase (GDP-forming), EC 6.3.4.4
   GTP + L-Aspartate + IMP => Phosphate + GDP + 2 H+ + Adenylosuccinate  (cytosol)
   Genes: PAES_RS10130

4. N6-(1,2-dicarboxyethyl)AMP AMP-lyase (fumarate-forming), EC 4.3.2.2
   Adenylosuccinate <=> AMP + Fumarate  (cytosol)
   Genes: PAES_RS06550

5. 1-(5'-Phosphoribosyl)-5-amino-4-(N-succinocarboxamide)-imidazole AMP-lyase, EC 4.3.2.2
   SAICAR <=> H+ + Fumarate + AICAR  (cytosol)
   Genes: PAES_RS06550

6. 10-Formyltetrahydrofolate:5'-phosphoribosyl-5-amino-4-imidazolecarboxamide formyltransferase, EC 2.1.2.3
   10-Formyltetrahydrofolate + AICAR <=> Tetrahydrofolate + FAICAR  (cytosol)
   Genes: PAES_RS08495

7. 10-Formyltetrahydrofolate:5'-phosphoribosylglycinamide formyltransferase, EC 2.1.2.2
   10-Formyltetrahydrofolate + GAR <=> H+ + Tetrahydrofolate + N-Formyl-GAR  (cytosol)
   Genes: PAES_RS08500

8. 5'-Phosphoribosylformylglycinamide:L-glutamine amido-ligase (ADP-forming), EC 6.3.5.3
   H2O + ATP + L-Glutamine + N-Formyl-GAR => ADP + Phosphate + L-Glutamate + H+ + 5'-Phosphoribosylformylglycinamidine  (cytosol)
   Genes: PAES_RS07370 and PAES_RS07365 and PAES_RS05005

9. 2-(Formamido)-N1-(5-phosphoribosyl)acetamidine cyclo-ligase (ADP-forming), EC 6.3.3.1
   ATP + 5'-Phosphoribosylformylglycinamidine <=> ADP + Phosphate + H+ + AIR  (cytosol)
   Genes: PAES_RS10830

10. IMP 1,2-hydrolase (decyclizing), EC 2.1.2.3, 3.5.4.10
   H2O + IMP <=> FAICAR  (cytosol)
   Genes: PAES_RS08495

11. IMP:NAD+ oxidoreductase, EC 1.1.1.205
   H2O + NAD + IMP <=> NADH + H+ + XMP  (cytosol)
   Genes: PAES_RS07150

12. Xanthosine-5'-phosphate:L-glutamine amido-ligase (AMP-forming), EC 6.3.5.2
   H2O + ATP + L-Glutamine + XMP => PPi + AMP + L-Glutamate + 3 H+ + GMP  (cytosol)
   Genes: PAES_RS01575

13. ATP:GMP phosphotransferase, EC 2.7.4.8
   ATP + H+ + GMP <=> ADP + GDP  (cytosol)
   Genes: PAES_RS01875

14. Deoxyinosine:orthophosphate ribosyltransferase, EC 2.4.2.1, 2.4.2.4
   Phosphate + Deoxyinosine <=> HYXN + deoxyribose-1-phosphate  (cytosol)
   Genes: PAES_RS08300

15. Deoxyadenosine:orthophosphate ribosyltransferase, EC 2.4.2.1
   Phosphate + Deoxyadenosine <=> Adenine + deoxyribose-1-phosphate  (cytosol)
   Genes: PAES_RS08300

16. AMP:diphosphate phospho-D-ribosyltransferase, EC 2.4.2.7, 2.4.2.8
   PRPP + Adenine => PPi + AMP + H+  (cytosol)
   Genes: PAES_RS08930

17. Adenosine:phosphate alpha-D-ribosyltransferase, EC 2.4.2.1
   Phosphate + Adenosine <=> Adenine + Ribose 1-phosphate  (cytosol)
   Genes: PAES_RS08300

18. guanosine:phosphate alpha-D-ribosyltransferase, EC 2.4.2.1, 2.4.2.15
   Phosphate + Guanosine <=> Guanine + Ribose 1-phosphate  (cytosol)
   Genes: PAES_RS08300

19. GMP:diphosphate 5-phospho-alpha-D-ribosyltransferase, EC 2.4.2.22, 2.4.2.7, 2.4.2.8
   PRPP + Guanine => PPi + H+ + GMP  (cytosol)
   Genes: PAES_RS08110

20. Deoxyguanosine:orthophosphate ribosyltransferase, EC 2.4.2.1, 2.4.2.4
   Phosphate + Deoxyguanosine <=> Guanine + deoxyribose-1-phosphate  (cytosol)
   Genes: PAES_RS08300

21. Xanthosine:orthophosphate ribosyltransferase, EC 2.4.2.-, 2.4.2.1
   Phosphate + Xanthosine <=> XAN + Ribose 1-phosphate  (cytosol)
   Genes: PAES_RS08300

22. XMP:pyrophosphate phosphoribosyltransferase, EC 2.4.2.22, 2.4.2.8
   PRPP + XAN => PPi + H+ + XMP  (cytosol)
   Genes: PAES_RS08110

23. guanosine-3',5'-bis(diphosphate) 3'-diphosphohydrolase, EC 3.1.7.2
   H2O + Guanosine 3',5'-bis(diphosphate) => PPi + GDP  (cytosol)
   Genes: PAES_RS09110

24. ATP:AMP phosphotransferase, EC 2.7.4.3
   ATP + AMP + H+ <=> 2 ADP  (cytosol)
   Genes: PAES_RS05850

25. 1-(5-Phospho-D-ribosyl)-5-amino-4-imidazolecarboxylate carboxy-lyase, EC 4.1.1.21
   H+ + 5'-Phosphoribosyl-4-carboxy-5-aminoimidazole => CO2 + AIR  (cytosol)
   Genes: PAES_RS02975 or PAES_RS02975

26. 2'-Deoxyguanosine 5'-triphosphate:oxydized-thioredoxin 2'-oxidoreductase, EC 1.17.4.2
   GTP + trdrd => H2O + dGTP + trdox  (cytosol)
   Genes: PAES_RS04565

27. dGTP triphosphohydrolase, EC 3.1.5.1
   H2O + dGTP <=> Deoxyguanosine + Triphosphate  (cytosol)
   Genes: PAES_RS09675

28. ATP:dGDP phosphotransferase, EC 2.7.4.6
   ATP + dGDP <=> ADP + dGTP  (cytosol)
   Genes: PAES_RS10020

29. rxn04457
   5-Hydroxy-2-oxo-4-ureido-2,5-dihydro-1H-imidazole-5-carboxylate => CO2 + (R)-Allantoin  (cytosol)

30. 5-phosphoribosylamine:diphosphate phospho-alpha-D-ribosyltransferase (glutamate-amidating), EC 2.4.2.14
   H2O + L-Glutamine + PRPP => PPi + L-Glutamate + H+ + 5-Phosphoribosylamine  (cytosol)
   Genes: PAES_RS08535

31. 5-Phospho-D-ribosylamine:glycine ligase (ADP-forming), EC 6.3.4.13
   ATP + Glycine + 5-Phosphoribosylamine => ADP + Phosphate + H+ + GAR  (cytosol)
   Genes: PAES_RS02430

32. ATP:GDP phosphotransferase, EC 2.7.4.6
   ATP + GDP <=> ADP + GTP  (cytosol)
   Genes: PAES_RS10020

33. ATP:(d)GMP phosphotransferase, EC 2.7.4.12, 2.7.4.8
   ATP + H+ + dGMP <=> ADP + dGDP  (cytosol)
   Genes: PAES_RS01875

34. 1-(5-Phosphoribosyl)-5-amino-4-carboxyimidazole:L-aspartate ligase (ADP-forming), EC 6.3.2.6
   ATP + L-Aspartate + 5'-Phosphoribosyl-4-carboxy-5-aminoimidazole => ADP + Phosphate + H+ + SAICAR  (cytosol)
   Genes: PAES_RS06890

35. ATP:IDP phosphotransferase, EC 2.7.4.6
   ATP + IDP <=> ADP + ITP  (cytosol)
   Genes: PAES_RS10020

36. ADPribose ribophosphohydrolase, EC 3.6.1.-, 3.6.1.13, 3.6.1.21
   H2O + ADPribose => AMP + 2 H+ + ribose-5-phosphate  (cytosol)
   Genes: PAES_RS07475

37. ATP:sulfate adenylyltransferase, EC 2.7.7.4
   ATP + Sulfate <=> PPi + APS  (cytosol)
   Genes: (PAES_RS08775 and PAES_RS08750) or (PAES_RS08770 and PAES_RS08745)

38. ATP:adenylylsulfate 3'-phosphotransferase, EC 2.7.1.25
   ATP + APS <=> ADP + 3-phosphoadenylylsulfate + H+  (cytosol)
   Genes: PAES_RS08725

39. ATP:GTP 3'-diphosphotransferase, EC 2.7.6.5
   ATP + GTP <=> AMP + 2 H+ + Guanosine 5'-triphosphate,3'-diphosphate  (cytosol)
   Genes: PAES_RS09110

40. ATP diphosphate-lyase (cyclizing; 3',5'-cyclic-AMP-forming), EC 4.6.1.1
   ATP => PPi + H+ + cAMP  (cytosol)
   Genes: (PAES_RS05180 and PAES_RS04710) or (PAES_RS05180 and PAES_RS04710)

41. ATP:dAMP phosphotransferase, EC 2.7.4.11, 2.7.4.3
   ATP + H+ + dAMP <=> ADP + dADP  (cytosol)
   Genes: PAES_RS05850

42. ATP:dADP phosphotransferase, EC 2.7.4.6
   ATP + dADP <=> ADP + dATP  (cytosol)
   Genes: PAES_RS10020

43. 2'-Deoxyadenosine 5'-triphosphate:oxydized-thioredoxin 2'-oxidoreductase, EC 1.17.4.2
   ATP + trdrd => H2O + dATP + trdox  (cytosol)
   Genes: PAES_RS04565